Starch and sucrose metabolism in Komagataella pastoris
Subsystem of Pichia pastoris (DTUBiobuilder-2021/Pheast), a genome-scale metabolic model of Komagataella pastoris. It holds 17 reactions and 20 genes.

1. UTP:alpha-D-glucose-1-phosphate uridylyltransferase
   alpha-D-Glucose 1-phosphate_C6H13O9P + UTP_C9H15N2O15P3 ⇌ Diphosphate_P2H4O7 + UDP-glucose_C15H24N2O17P2  (cytosol)
   Genes: PAS_chr1-3_0122

2. UDP-glucose:glycogen
   UDP-glucose_C15H24N2O17P2 → H+_H + UDP_C9H14N2O12P2 + Glycogen_C24H42O21  (cytosol)
   Genes: PAS_chr4_0847 or PAS_chr3_0781

3. 1,4-alpha-D-Glucan:orthophosphate alpha-D-glucosyltransferase
   Orthophosphate_H3PO4 + Glycogen_C24H42O21 → alpha-D-Glucose-1-phosphate  (cytosol)
   Genes: PAS_chr2-1_0173

4. Dextrin 6-alpha-D-glucanohydrolase
   H2O_H2O + Glycogen_C24H42O21 → alpha-D-Glucose_C6H12O6  (cytosol)
   Genes: PAS_chr4_0579 or PAS_chr2-2_0437

5. 1,4-alpha-D-Glucan:1,4-alpha-D-glucan 4-alpha-D-glycosyltransferase
   alpha-D-Glucose_C6H12O6 + Amylose_(C6H10O5)n → Maltose_C12H22O11  (cytosol)
   Genes: PAS_chr2-2_0437

6. maltose glucohydrolase
   H2O_H2O + Maltose_C12H22O11 → 2 alpha-D-Glucose_C6H12O6  (cytosol)

7. UDPglucose:D-glucose-6-phosphate 1-alpha-D-glucosyltransferase
   alpha-D-Glucose 6-phosphate_C6H13O9P + UDP-glucose_C15H24N2O17P2 → UDP_C9H14N2O12P2 + alpha,alpha'-Trehalose 6-phosphate_C12H23O14P  (cytosol)
   Genes: PAS_c131_0017 and PAS_chr2-1_0739 and PAS_chr1-3_0054

8. Trehalose-6-phosphate phosphohydrolase
   H2O_H2O + alpha,alpha'-Trehalose 6-phosphate_C12H23O14P → Orthophosphate_H3PO4 + alpha,alpha-Trehalose_C12H22O11  (cytosol)
   Genes: PAS_chr1-3_0054

9. alpha,alpha-trehalose glucohydrolase
   H2O_H2O + alpha,alpha-Trehalose_C12H22O11 → 2 alpha-D-Glucose_C6H12O6  (cytosol)
   Genes: PAS_chr4_0816

10. 1,4-alpha-D-Glucan:orthophosphate alpha-D-glucosyltransferase
   Orthophosphate_H3PO4 + Starch_(C12H20O10)n → Amylose_(C6H10O5)n + D-Glucose 1-phosphate_C6H13O9P  (cytosol)
   Genes: PAS_chr2-1_0173

11. UDPglucose:1,3-beta-D-glucan 3-beta-D-glucosyltransferase
   UDP-glucose_C15H24N2O17P2 → UDP_C9H14N2O12P2 + 1,3-beta-D-Glucan_(C6H10O5)n  (cytosol)
   Genes: PAS_chr2-1_0661 or PAS_chr1-3_0225 or PAS_chr2-1_0263

12. 1,3-beta-Glucan glucohydrolase
   H2O_H2O + 1,3-beta-D-Glucan_(C6H10O5)n → alpha-D-Glucose_C6H12O6  (cytosol)
   Genes: PAS_chr1-4_0082 or PAS_chr2-1_0454 or PAS_chr4_0692

13. cellobiose glucohydrolase
   H2O_H2O + Cellobiose_C12H22O11 → 2 beta-D-Glucose_C6H12O6  (cytosol)
   Genes: PAS_chr4_0013

14. alpha,alpha-trehalose glucohydrolase
   alpha,alpha-Trehalose_C12H22O11 + H2O_H2O → 2 alpha-D-Glucose_C6H12O6  (extracellular)
   Genes: PAS_chr4_0342

15. 1,4-alpha-D-Glucan glucohydrolase
   H2O_H2O + Starch_(C12H20O10)n → alpha-D-Glucose_C6H12O6  (cytosol)
   Genes: PAS_chr4_0579

16. Dextrin 6-alpha-D-glucanohydrolase
   H2O_H2O + Starch_(C12H20O10)n → alpha-D-Glucose_C6H12O6 + Amylose_(C6H10O5)n  (cytosol)
   Genes: PAS_chr2-2_0437

17. alpha-D-Glucose 1-phosphate 1,6-phosphomutase
   alpha-D-Glucose 1-phosphate_C6H13O9P ⇌ alpha-D-Glucose 6-phosphate_C6H13O9P  (cytosol)
   Genes: PAS_chr1-4_0264 or PAS_chr2-1_0771